Taurine and hypotaurine metabolism in an organism that the file does not name
Subsystem of halo_keggmodel_20 (Halo-GEM), a genome-scale metabolic model of an organism that the file does not name. It holds 10 reactions and 14 genes.

1. acetyl-CoA:phosphate acetyltransferase (R00230), EC 2.3.1.8
   Orthophosphate + Acetyl-CoA ⇌ CoA + Acetyl phosphate  (system)
   Genes: g0105 or g2904
   Note: Included by getKEGGModelFromOrganism (using HMMs)

2. ATP:acetate phosphotransferase (R00315), EC 2.7.2.1, 2.7.2.15
   ATP + Acetate ⇌ ADP + Acetyl phosphate  (system)
   Genes: g2905 or g0103
   Note: Included by getKEGGModelFromOrganism (using HMMs)

3. 3-Sulfo-L-alanine carboxy-lyase (taurine-forming) (R01682), EC 4.1.1.15, 4.1.1.29
   L-Cysteate ⇌ CO2 + Taurine  (system)
   Genes: g1819
   Note: Included by getKEGGModelFromOrganism (using HMMs)

4. taurine:2-oxoglutarate aminotransferase (R01684), EC 2.6.1.55
   2-Oxoglutarate + Taurine → L-Glutamate + Sulfoacetaldehyde  (system)
   Genes: g2840 or g2210
   Note: Included by getKEGGModelFromOrganism (using HMMs)

5. L-glutamate:NAD+ oxidoreductase (deaminating) (R00243), EC 1.4.1.2, 1.4.1.3
   H2O + NAD+ + L-Glutamate ⇌ NADH + Ammonia + 2-Oxoglutarate + H+  (system)
   Genes: g2828 or g3092
   Note: Included by getKEGGModelFromOrganism (using HMMs)

6. isethionate:NADP+ oxidoreductase (R02600), EC 1.1.1.313
   NADPH + H+ + Sulfoacetaldehyde ⇌ NADP+ + 2-Hydroxyethanesulfonate  (system)
   Genes: g2857
   Note: Included by getKEGGModelFromOrganism (using HMMs)

7. taurine:pyruvate aminotransferase (R05652), EC 2.6.1.77
   Pyruvate + Taurine ⇌ L-Alanine + Sulfoacetaldehyde  (system)
   Genes: g2840
   Note: Included by getKEGGModelFromOrganism (using HMMs)

8. L-alanine:NAD+ oxidoreductase (deaminating) (R00396), EC 1.4.1.1
   H2O + NAD+ + L-Alanine ⇌ NADH + Ammonia + Pyruvate + H+  (system)
   Genes: g2449 or g2628
   Note: Included by getKEGGModelFromOrganism (using HMMs)

9. (5-L-glutamyl)-peptide:taurine 5-glutamyltransferase (R01687), EC 2.3.2.2
   Taurine + (5-L-Glutamyl)-peptide → Peptide + 5-L-Glutamyl-taurine  (system)
   Genes: g2260 or g2850
   Note: Included by getKEGGModelFromOrganism (using HMMs)

10. 3-sulfino-L-alanine carboxy-lyase (R02466), EC 4.1.1.15, 4.1.1.29
   3-Sulfino-L-alanine ⇌ CO2 + Hypotaurine  (system)
   Genes: g1819
   Note: Included by getKEGGModelFromOrganism (using HMMs)